One subsystem of KBase model GCF_000164675.2, a genome-scale metabolic model of Streptococcus parasanguinis ATCC 15912: 3 reactions and 4 genes.
The model file names no subsystems; reactions are grouped by the subsystem or pathway that their identifiers have in BiGG, VMH, KEGG or MetaCyc, so a group may be only a fragment of its pathway.

1. propanoyl-CoA:formate C-propanoyltransferase, EC 2.3.1.-, 2.3.1.54
   CoA + 2-Oxobutyrate <=> Formate + Propionyl-CoA  (cytosol)
   Genes: HMPREF0833_RS08605 and pflB [HMPREF0833_RS05995]

2. propanoyl-CoA:phosphate propanoyltransferase, EC 2.3.1.-, 2.3.1.222, 2.3.1.8
   Phosphate + Propionyl-CoA <=> CoA + Propionyl phosphate  (cytosol)
   Genes: pta [HMPREF0833_RS02315]

3. ATP:propanoate phosphotransferase, EC 2.7.2.1, 2.7.2.15
   ATP + Propionate <=> ADP + Propionyl phosphate  (cytosol)
   Genes: HMPREF0833_RS08335

Subsystem: Propanoate metabolism